Fatty Acid Biosynthesis (SMP0450131)

Organism: Salmonella enterica subsp. enterica serovar Heidelberg str. SL476
Category: Metabolite Pathway / Metabolic
Propagated by homology from SMP0000919

Description:
The fatty acid biosynthesis starts from acetyl-CoA reacting either with a holo-[acp] through a 3-oxoacyl-[acp] synthase 3 resulting in an acetyl-[acp] or react with hydrogen carbonate through an ATP driven acetyl-CoA carboxylase resulting in a malonyl-CoA. Malonyl-CoA reacts with a holo-acp] through a malonyl-CoA-ACP transacylase resulting in a malonyl-[acp]. This compound can react with a KASI protein resulting in an acetyl-[acp]. A malonyl-[acp] can also react with an acetyl-[acp] through KASI and KASII or with acetyl-CoA through a beta-ketoacyl-ACP synthase to produce an acetoacetyl-[acp]. An acetoacetyl-[acp] is also known as a 3-oxoacyl-[acp]. A 3-oxoacyl-[acp] is reduced through a NDPH mediated 3-oxoacyl-[acp] reductase resulting in a (3R)-3-hydroxyacyl-[acp] (R3 hydroxydecanoyl-[acp]) which can either join the fatty acid metabolism, be dehydrated by an 3R-hydroxymyristoyl-[acp] dehydratase to produce a trans-2-enoyl-[acp] or be dehydrated by a hydroxydecanoyl-[acp] to produce a trans-delta2 decenoyl-[acp]. Trans-2-enoyl-[acp] is reduced by a NADH driven enoyl-[acp] reductase resulting in a 2,3,4-saturated fatty acyl-[acp]. This product then reacts with malonyl-[acp] through KASI and KASII resulting in a holo-acyl carrier protein and a 3- oxoacyl-[acp]. Trans-delta2 decenoyl-[acp] reacts with a 3-hydroxydecanoyl-[acp] dehydrase producing a cis-delta 3-decenoyl-ACP. This product then reacts with KASI to produce a 3-oxo-cis-delta5-dodecenoyl-[acp], which in turn is reduced by a NADPH driven 3-oxoacyl-[acp] resulting in a 3R-hydroxy cis delta5-dodecenoyl-acp. This product is dehydrated by a (3R)-hydroxymyristoyl-[acp] dehydratase resulting in a trans-delta 3- cis-delta 5-dodecenoyl-[acp] which in turn is reduced by a NADH driven enoyl-[acp] reductase resulting in a cis-delta5-dodecenoyl-acp which becomes a metabolite of fatty acid metabolism